A KEGG organism pathway
Organism: Enterobacter sp. 638 (Prokaryotes > Bacteria > Enterobacteria > Enterobacter)
Projected from a reference pathway through KEGG orthologs, so not all of it need apply to this organism.

Reaction sequence 1:
1. Acetyl-CoA + Oxaloacetate <=> Citrate. Citrate + CoA <=> Acetyl-CoA + H2O + Oxaloacetate (R00351, EC 2.3.3.1). Catalysed by citrate synthase: Ent638_1221.
2. Citrate <=> Isocitrate. Citrate <=> cis-Aconitate + H2O (R01325, EC 4.2.1.3). Catalysed by aconitate hydratase: Ent638_2192; aconitate hydratase 2 / 2-methylisocitrate dehydratase: Ent638_0665. Then: Isocitrate <=> cis-Aconitate + H2O (R01900, EC 4.2.1.3). Catalysed by aconitate hydratase: Ent638_2192; aconitate hydratase 2 / 2-methylisocitrate dehydratase: Ent638_0665. Alternatively: Citrate <=> Isocitrate (R01324, EC 4.2.1.3). Catalysed by aconitate hydratase: Ent638_2192; aconitate hydratase 2 / 2-methylisocitrate dehydratase: Ent638_0665.
3. Isocitrate => 2-Oxoglutarate. Isocitrate + NADP+ <=> Oxalosuccinate + NADPH + H+ (R01899, EC 1.1.1.42). Catalysed by isocitrate dehydrogenase: Ent638_1649. Then: Oxalosuccinate <=> 2-Oxoglutarate + CO2 (R00268, EC 1.1.1.42). Catalysed by isocitrate dehydrogenase: Ent638_1649. Alternatively: Isocitrate + NADP+ <=> 2-Oxoglutarate + CO2 + NADPH + H+ (R00267, EC 1.1.1.42). Catalysed by isocitrate dehydrogenase: Ent638_1649.
4. 2-Oxoglutarate + Enzyme N6-(lipoyl)lysine => [Dihydrolipoyllysine-residue succinyltransferase] S-succinyldihydrolipoyllysine. 2-Oxoglutarate + Thiamin diphosphate <=> 3-Carboxy-1-hydroxypropyl-ThPP + CO2 (R00621, EC 1.2.4.2). Catalysed by 2-oxoglutarate dehydrogenase E1 component: Ent638_1226. Then: 3-Carboxy-1-hydroxypropyl-ThPP + Enzyme N6-(lipoyl)lysine <=> [Dihydrolipoyllysine-residue succinyltransferase] S-succinyldihydrolipoyllysine + Thiamin diphosphate (R03316, EC 1.2.4.2). Catalysed by 2-oxoglutarate dehydrogenase E1 component: Ent638_1226. Alternatively: 2-Oxoglutarate + Enzyme N6-(lipoyl)lysine <=> [Dihydrolipoyllysine-residue succinyltransferase] S-succinyldihydrolipoyllysine + CO2 (R01700, EC 1.2.4.2). Catalysed by 2-oxoglutarate dehydrogenase E1 component: Ent638_1226.
5. [Dihydrolipoyllysine-residue succinyltransferase] S-succinyldihydrolipoyllysine <=> Succinyl-CoA + Enzyme N6-(dihydrolipoyl)lysine. Succinyl-CoA + Enzyme N6-(dihydrolipoyl)lysine <=> CoA + [Dihydrolipoyllysine-residue succinyltransferase] S-succinyldihydrolipoyllysine (R02570, EC 2.3.1.61). Catalysed by 2-oxoglutarate dehydrogenase E2 component (dihydrolipoamide succinyltransferase): Ent638_1227.
6. Enzyme N6-(dihydrolipoyl)lysine <=> Enzyme N6-(lipoyl)lysine. Enzyme N6-(dihydrolipoyl)lysine + NAD+ <=> Enzyme N6-(lipoyl)lysine + NADH + H+ (R07618, EC 1.8.1.4). Catalysed by dihydrolipoyl dehydrogenase: Ent638_0662.
7. Succinyl-CoA <=> Succinate. ATP + Succinate + CoA <=> ADP + Orthophosphate + Succinyl-CoA (R00405, EC 6.2.1.5). Catalysed by succinyl-CoA synthetase alpha subunit: Ent638_1229; succinyl-CoA synthetase beta subunit: Ent638_1228.
8. Succinate <=> Fumarate. Quinone + Succinate <=> Hydroquinone + Fumarate (R02164, EC 1.3.5.1). Catalysed by succinate dehydrogenase flavoprotein subunit: Ent638_1224; succinate dehydrogenase iron-sulfur subunit: Ent638_1225; succinate dehydrogenase cytochrome b subunit: Ent638_1222; succinate dehydrogenase membrane anchor subunit: Ent638_1223; succinate dehydrogenase flavoprotein subunit: Ent638_0343; succinate dehydrogenase iron-sulfur subunit: Ent638_0342; succinate dehydrogenase subunit C: Ent638_0341; succinate dehydrogenase subunit D: Ent638_0340.
9. Fumarate <=> (S)-Malate. (S)-Malate <=> Fumarate + H2O (R01082, EC 4.2.1.2). Catalysed by fumarate hydratase D: Ent638_1774; fumarate hydratase, class I: Ent638_1831, Ent638_2560; fumarate hydratase, class II: Ent638_1832.
10. (S)-Malate => Oxaloacetate. (S)-Malate + NAD+ <=> Oxaloacetate + NADH + H+ (R00342, EC 1.1.1.37). Catalysed by malate dehydrogenase: Ent638_3671. Alternatively: (S)-Malate + Quinone <=> Oxaloacetate + Hydroquinone (R00361, EC 1.1.5.4). Catalysed by malate dehydrogenase (quinone): Ent638_2788.

Reaction sequence 2:
1. Pyruvate + Thiamin diphosphate => 2-(alpha-Hydroxyethyl)thiamine diphosphate. Pyruvate + Thiamin diphosphate <=> 2-(alpha-Hydroxyethyl)thiamine diphosphate + CO2 (R00014, EC 1.2.4.1). Catalysed by pyruvate dehydrogenase E1 component: Ent638_0660.
2. 2-(alpha-Hydroxyethyl)thiamine diphosphate + Enzyme N6-(lipoyl)lysine <=> [Dihydrolipoyllysine-residue acetyltransferase] S-acetyldihydrolipoyllysine + Thiamin diphosphate (R03270, EC 1.2.4.1). Catalysed by pyruvate dehydrogenase E1 component: Ent638_0660.
3. [Dihydrolipoyllysine-residue acetyltransferase] S-acetyldihydrolipoyllysine <=> Acetyl-CoA + Enzyme N6-(dihydrolipoyl)lysine. Acetyl-CoA + Enzyme N6-(dihydrolipoyl)lysine <=> CoA + [Dihydrolipoyllysine-residue acetyltransferase] S-acetyldihydrolipoyllysine (R02569, EC 2.3.1.12). Catalysed by pyruvate dehydrogenase E2 component (dihydrolipoyllysine-residue acetyltransferase): Ent638_0661.
- Alternative to steps 1-3: Pyruvate => Acetyl-CoA. Pyruvate + CoA + NAD+ <=> Acetyl-CoA + CO2 + NADH + H+ (R00209, EC 1.2.1.104). Catalysed by pyruvate dehydrogenase E1 component: Ent638_0660; dihydrolipoyl dehydrogenase: Ent638_0662; pyruvate dehydrogenase E2 component (dihydrolipoyllysine-residue acetyltransferase): Ent638_0661. Alternatively: 2 Reduced ferredoxin + Acetyl-CoA + CO2 + 2 H+ <=> 2 Oxidized ferredoxin + Pyruvate + CoA (R01196, EC 1.2.7.1). Catalysed by pyruvate-ferredoxin/flavodoxin oxidoreductase: Ent638_2136. Alternatively: Pyruvate + CoA + Oxidized flavodoxin <=> Acetyl-CoA + CO2 + Reduced flavodoxin (R10866, EC 1.2.8.1). Catalysed by pyruvate-ferredoxin/flavodoxin oxidoreductase: Ent638_2136.
4. Enzyme N6-(dihydrolipoyl)lysine <=> Enzyme N6-(lipoyl)lysine. Reaction R07618 (Ent638_0662), as in step 6 of reaction sequence 1.

Further reactions:
- Oxaloacetate => Phosphoenolpyruvate. ATP + Oxaloacetate <=> ADP + Phosphoenolpyruvate + CO2 (R00341, EC 4.1.1.49). Catalysed by phosphoenolpyruvate carboxykinase (ATP): Ent638_3816.

The pathway described above: Citrate cycle (TCA cycle) - Enterobacter sp. 638
KEGG pathway ent00020
Class: Metabolism > Carbohydrate metabolism

Modules complete in this genome:
- Citrate cycle, first carbon oxidation, oxaloacetate => 2-oxoglutarate (M00010)
- Citrate cycle, second carbon oxidation, 2-oxoglutarate => oxaloacetate (M00011)
- Gluconeogenesis, oxaloacetate => fructose-6P (M00003)
- Citrate cycle (TCA cycle, Krebs cycle) (M00009)
- Pyruvate oxidation, pyruvate => acetyl-CoA (M00307)
